FNEB7-bin-1_model_KBase_model (celawson87/reverseEcology): Peptidoglycan biosynthesis
Organism: an organism or community that the file does not name
7 reactions and 5 genes.
The model file names no subsystems; reactions are grouped by the subsystem or pathway that their identifiers have in BiGG, VMH, KEGG or MetaCyc, so a group may be only a fragment of its pathway.

1. UDP N acetylmuramoyl L alanyl D glutamate L lysine gamma ligase ADP forming (rxn02009_c0), EC 6.3.2.7
   ATP + L-Lysine + UDP-N-acetylmuramoyl-L-alanyl-D-glutamate <-> ADP + Phosphate + H+ + UDP-N-acetylmuramoyl-L-alanyl-D-glutamyl-L-lysine  (cytosol_0)
   Genes: FNEB7-bin-1.genome.CDS.2396

2. Undecaprenyl-diphosphate phosphohydrolase (rxn03901_c0), EC 3.6.1.27
   H2O + Bactoprenyl diphosphate -> Phosphate + 2 H+ + Undecaprenylphosphate  (cytosol_0)
   Genes: FNEB7-bin-1.genome.CDS.1935

3. UDPMurAcoyl L Ala D gamma Glu L Lys D Ala D Ala undecaprenyl phosphate phospho N acetylmuramoyl pentapeptide transferase (rxn03903_c0), EC 2.7.8.13
   Undecaprenylphosphate + UDPMurAc(oyl-L-Ala-D-gamma-Glu-L-Lys-D-Ala-D-Ala) <-> UMP + MurAc(oyl-L-Ala-D-gamma-Glu-L-Lys-D-Ala-D-Ala)-diphospho- undecaprenol  (cytosol_0)
   Genes: FNEB7-bin-1.genome.CDS.2820

4. UDP N acetylmuramoyl L alanyl gamma D glutamyl meso 2 6 diaminopimeloyl D alanyl D alanine undecaprenyl phosphate phospho N acetylmuramoyl pentapeptide transferase (rxn03904_c0), EC 2.7.8.13
   Undecaprenylphosphate + UDP-N-acetylmuramoyl-L-alanyl-D-glutamyl-6-carboxy-L-lysyl-D-alanyl- D-alanine <-> UMP + Undecaprenyl-diphospho-N-acetylmuramoyl-L-alanyl-D-glutamyl-meso-2-6-diaminopimeloyl-D-alanyl-D-alanine  (cytosol_0)
   Genes: FNEB7-bin-1.genome.CDS.2820

5. UDP N acetyl D glucosamine undecaprenyl diphospho N acetylmuramoyl L alanyl gamma D glutamyl meso 2 6 diaminopimeloyl D alanyl D alanine 4 beta N acetylglucosaminlytransferase (rxn03408_c0), EC 2.4.1.227
   UDP-N-acetylglucosamine + Undecaprenyl-diphospho-N-acetylmuramoyl-L-alanyl-D-glutamyl-meso-2-6-diaminopimeloyl-D-alanyl-D-alanine <-> UDP + Undecaprenyl-diphospho-N-acetylmuramoyl--N-acetylglucosamine-L-ala-D-glu-meso-2-6-diaminopimeloyl-D-ala-D-ala  (cytosol_0)
   Genes: FNEB7-bin-1.genome.CDS.2817

6. UDP N acetyl D glucosamine N acetyl alpha D muramyloyl L Ala gamma D Glu L Lys D Ala D Ala diphosphoundecaprenol 4 beta N acetylglucosaminlytransferase (rxn03933_c0), EC 2.4.1.227
   UDP-N-acetylglucosamine + MurAc(oyl-L-Ala-D-gamma-Glu-L-Lys-D-Ala-D-Ala)-diphospho- undecaprenol <-> UDP + Undecaprenyl-diphospho-N-acetylmuramoyl-(N-acetylglucosamine)-L-alanyl-gamma-D-glutamyl-L-lysyl-D-alanyl-D-alanine  (cytosol_0)
   Genes: FNEB7-bin-1.genome.CDS.2817

7. Undecaprenyl diphospho N acetylmuramoyl N acetylglucosamine L alanyl gamma D glutamyl L lysyl D alanyl D alanine ammonia ligase ADP forming (rxn03407_c0), EC 6.3.5.-
   ATP + NH3 + Undecaprenyl-diphospho-N-acetylmuramoyl-(N-acetylglucosamine)-L-alanyl-gamma-D-glutamyl-L-lysyl-D-alanyl-D-alanine -> ADP + Phosphate + H+ + Undecaprenyl-diphospho-N-acetylmuramoyl-(N-acetylglucosamine)-L-alanyl-D-isoglutaminyl-L-lysyl-D-alanyl-D-alanine  (cytosol_0)
   Genes: FNEB7-bin-1.genome.CDS.1830

Genes: FNEB7-bin-1.genome.CDS.2817, FNEB7-bin-1.genome.CDS.2820, FNEB7-bin-1.genome.CDS.2396, FNEB7-bin-1.genome.CDS.1830, FNEB7-bin-1.genome.CDS.1935